One subsystem of AGORA 1.03 Citrobacter koseri ATCC BAA-895, a genome-scale metabolic model of Citrobacter koseri ATCC BAA-895: 19 reactions and 15 genes.

- Maltose + maltotriose → D-glucose + Maltotetraose in the cytosol. Amylomaltase (maltotriose) (EC 2.4.1.25), encoded by 6666666.58943.peg.4164.
- Maltose + Maltotetraose → D-glucose + maltopentaose in the cytosol. Amylomaltase (maltotetraose) (EC 2.4.1.25), encoded by 6666666.58943.peg.4164.
- Maltose + maltopentaose → D-glucose + Maltohexaose in the cytosol. Amylomaltase (maltopentaose) (EC 2.4.1.25), encoded by 6666666.58943.peg.4164.
- Maltose + Maltohexaose → D-glucose + maltoheptaose in the cytosol. Amylomaltase (maltohexaose) (EC 2.4.1.25), encoded by 6666666.58943.peg.4164.
- maltoheptaose + phosphate ⇌ D-Glucose 1-phosphate + Maltohexaose in the cytosol. Maltodextrin phosphorylase (maltoheptaose) (EC 2.4.1.1), encoded by 6666666.58943.peg.4165.
- Glycogen + H+ + phosphate ⇌ D-Glucose 1-phosphate + glycogen(n-1) in the cytosol. Glycogen phosphorylase, encoded by 6666666.58943.peg.4172 or 6666666.58943.peg.4165.
- maltopentaose + phosphate ⇌ D-Glucose 1-phosphate + Maltotetraose in the cytosol. Maltodextrin phosphorylase (maltopentaose) (EC 2.4.1.1), encoded by 6666666.58943.peg.4165.
- Maltohexaose + phosphate ⇌ D-Glucose 1-phosphate + maltopentaose in the cytosol. Maltodextrin phosphorylase (maltohexaose) (EC 2.4.1.1), encoded by 6666666.58943.peg.4165.
- ADP alpha-D-glucoside(2-) + glycogen(n-1) ⇌ ADP + Glycogen in the cytosol. Glycogen synthase ADPGlc, encoded by 6666666.58943.peg.4173.
- cellobiose + H2O ⇌ 2 beta D-glucose in the cytosol. 1,4-beta-D-Glucan glucohydrolase, reversible, encoded by 6666666.58943.peg.581.
- H2O + Sucrose 6-phosphate → D-Fructose + D-Glucose 6-phosphate in the cytosol. beta-fructofuranosidase (EC 3.2.1.26), no gene assigned.
- D-Glucose 6-phosphate + UDPglucose → H+ + alpha,alpha-Trehalose 6-phosphate + UDP in the cytosol. alpha,alpha-trehalose-phosphate synthase (UDP-forming) (EC 2.4.1.15), encoded by 6666666.58943.peg.919.
- H2O + alpha,alpha-Trehalose 6-phosphate → D-Glucose 6-phosphate + D-glucose in the cytosol. trehalose-6-phosphate hydrolase (EC 3.2.1.122, 3.2.1.93), encoded by 6666666.58943.peg.3081.
- H2O + alpha,alpha-Trehalose 6-phosphate → phosphate + Trehalose in the cytosol. trehalose-phosphatase (EC 3.1.3.12), encoded by 6666666.58943.peg.918.
- H2O + Trehalose → 2 D-glucose in the cytosol. Alpha, Alpha-Trehalase (EC 3.2.1.28), encoded by 6666666.58943.peg.4266 or 6666666.58943.peg.1051.
- H2O + Maltose → 2 D-glucose in the cytosol. Alpha-Glucosidase (EC 3.2.1.20), encoded by 6666666.58943.peg.1974 or 6666666.58943.peg.2385.
- H2O + Maltose 6-phosphate → D-Glucose 6-phosphate + D-glucose in the cytosol. maltose-6-phosphate hydrolase, encoded by 6666666.58943.peg.26.
- Acetyl-CoA + Maltose ⇌ Acetyl-maltose + CoA in the cytosol. maltose O-acetyltransferase (EC 2.3.1.79), encoded by 6666666.58943.peg.2316.
- H2O + UDPglucose → D-Glucose 1-phosphate + 2 H+ + UMP in the cytosol. UDPglucose Pyrophosphohydrolase (EC 3.6.1.45, 3.6.1.8, 3.6.1.9), encoded by 6666666.58943.peg.2293.

Subsystem: Starch and sucrose metabolism